One subsystem of CfelisWinnie (maureencarey/paradigm), a genome-scale metabolic model of an organism or community that the file does not name: 3 reactions and 1 gene.
The model file names no subsystems; reactions are grouped by the subsystem or pathway that their identifiers have in BiGG, VMH, KEGG or MetaCyc, so a group may be only a fragment of its pathway.

1. Folate reductase, EC 1.5.1.3
   Folate + H+ + NADPH => 7,8-Dihydrofolate + NADP+  (cytosol)
   Genes: CF000844.mRNA-p1

2. Dihydrofolate reductase (NAD+), EC 1.5.1.3
   7,8-Dihydrofolate + H+ + NADH => NAD+ + 5,6,7,8-Tetrahydrofolate  (cytosol)
   Genes: CF000844.mRNA-p1

3. Glycine cleavage complex, EC 2.1.2.10
   S Aminomethyldihydrolipoylprotein + 5,6,7,8-Tetrahydrofolate => Dihydrolipolprotein + 5,10-Methylenetetrahydrofolate + Ammonium  (cytosol)

Subsystem: One carbon pool by folate